Fatty Acid Metabolism in an organism or community that the file does not name
Subsystem of Strepto (27410/group-assignment-2021-Group-69420-lycopene-production-in-S.cerevisiae), a genome-scale metabolic model of an organism or community that the file does not name. It holds 20 reactions and 14 genes.
The model file names no subsystems; reactions are grouped by the subsystem or pathway that their identifiers have in BiGG, VMH, KEGG or MetaCyc, so a group may be only a fragment of its pathway.

1. Palmitoyl CoA desaturase  n C160CoA   n C161CoA, EC 1.14.19.1
   H+ + NADPH + O2 + Palmitoyl-CoA (n-C16:0CoA) -> 2 H2O + Hexadecenoyl-CoA (n-C16:1CoA) + NADP+  (cytosol)
   Genes: WP_011029162.1

2. Stearoyl CoA desaturase  n C180CoA   n C181CoA, EC 1.14.19.1
   H+ + NADPH + O2 + Stearoyl-CoA (n-C18:0CoA) -> 2 H2O + NADP+ + Octadecenoyl-CoA (n-C18:1CoA)  (cytosol)
   Genes: WP_016327843.1

3. Malonyl-CoA Decarboxylase cytoplasmic, EC 4.1.1.9
   H+ + Malonyl-CoA -> Acetyl-CoA + CO2  (cytosol)
   Genes: WP_003973221.1

4. Fatty acid synthase  n C80   lumped reaction, EC 2.3.1.85
   Acetyl-CoA + 8 H+ + 3 Malonyl-CoA + 6 NADPH -> 3 CO2 + 4 CoA + 2 H2O + 6 NADP+ + Octanoate (n-C8:0)  (cytosol)
   Genes: WP_011029785.1 or (WP_003977009.1 and WP_011026868.1 and WP_011029480.1)

5. Fatty acid synthase  n C100, EC 2.3.1.85
   3 H+ + Malonyl-CoA + 2 NADPH + Octanoate (n-C8:0) -> CO2 + CoA + Decanoate (n-C10:0) + H2O + 2 NADP+  (cytosol)
   Genes: WP_011029785.1 or (WP_003977009.1 and WP_011026868.1 and WP_011029480.1)

6. Fatty acid synthase  n C120, EC 2.3.1.85
   Decanoate (n-C10:0) + 3 H+ + Malonyl-CoA + 2 NADPH -> CO2 + CoA + Dodecanoate (n-C12:0) + H2O + 2 NADP+  (cytosol)
   Genes: WP_011029785.1 or (WP_003977009.1 and WP_011026868.1 and WP_011029480.1)

7. Fatty acid synthase  n C140, EC 2.3.1.85
   Dodecanoate (n-C12:0) + 3 H+ + Malonyl-CoA + 2 NADPH -> CO2 + CoA + H2O + 2 NADP+ + Tetradecanoate (n-C14:0)  (cytosol)
   Genes: WP_003976418.1 or WP_011029785.1 or (WP_003977009.1 and WP_011026868.1 and WP_011029480.1)

8. Fatty acid oxidation (tetradecanoate)
   ATP + 7 CoA + 6 FAD + 6 H2O + 6 NAD+ + Tetradecanoate (n-C14:0) -> 7 Acetyl-CoA + AMP + 6 FADH2 + 6 H+ + 6 NADH + Diphosphate  (cytosol)
   Genes: WP_011027721.1 or (WP_011030221.1 and WP_011031141.1 and WP_011031183.1 and WP_173668806.1)

9. Fatty acid synthase  n C160, EC 2.3.1.85
   3 H+ + Malonyl-CoA + 2 NADPH + Tetradecanoate (n-C14:0) -> CO2 + CoA + H2O + Hexadecanoate (n-C16:0) + 2 NADP+  (cytosol)
   Genes: WP_011029785.1 or (WP_003977009.1 and WP_011026868.1 and WP_011029480.1)

10. Fatty acid oxidation (n-C16:0)
   ATP + 8 CoA + 7 FAD + 7 H2O + Hexadecanoate (n-C16:0) + 7 NAD+ -> 8 Acetyl-CoA + AMP + 7 FADH2 + 7 H+ + 7 NADH + Diphosphate  (cytosol)
   Genes: WP_011027721.1 or (WP_011030221.1 and WP_011031141.1 and WP_011031183.1 and WP_173668806.1)

11. Fatty acid synthase  n C180, EC 2.3.1.85
   3 H+ + Hexadecanoate (n-C16:0) + Malonyl-CoA + 2 NADPH -> CO2 + CoA + H2O + 2 NADP+ + Octadecanoate (n-C18:0)  (cytosol)
   Genes: WP_011029785.1 or (WP_003977009.1 and WP_011026868.1 and WP_011029480.1)

12. Fatty acid oxidation (octadecanoate)
   ATP + 9 CoA + 8 FAD + 8 H2O + 8 NAD+ + Octadecanoate (n-C18:0) -> 9 Acetyl-CoA + AMP + 8 FADH2 + 8 H+ + 8 NADH + Diphosphate  (cytosol)
   Genes: WP_011027721.1 or (WP_011030221.1 and WP_011031141.1 and WP_011031183.1 and WP_173668806.1)

13. FAS200
   3 H+ + Malonyl-CoA + 2 NADPH + Octadecanoate (n-C18:0) -> CO2 + CoA + H2O + 2 NADP+ + Arachidic acid  (cytosol)
   Genes: WP_003977009.1 and WP_011026868.1 and WP_011029480.1

14. Fatty acid synthase  n C181
   4 H+ + Hexadecanoate (n-C16:0) + Malonyl-CoA + 3 NADPH + O2 -> CO2 + CoA + 3 H2O + 3 NADP+ + Octadecenoate (n-C18:1)  (cytosol)
   Genes: WP_003977009.1 and WP_011026868.1 and WP_011029480.1

15. FAO10
   ATP + 9 CoA + 7 FAD + 8 H2O + 8 NAD+ + Octadecenoate (n-C18:1) -> 9 Acetyl-CoA + AMP + 7 FADH2 + 8 H+ + 8 NADH + Diphosphate  (cytosol)
   Genes: WP_011030221.1 and WP_011031141.1 and WP_011031183.1 and WP_173668806.1

16. Fatty acid synthase  n C161
   4 H+ + Malonyl-CoA + 3 NADPH + O2 + Tetradecanoate (n-C14:0) -> CO2 + CoA + 3 H2O + Hexadecenoate (n-C16:1) + 3 NADP+  (cytosol)
   Genes: WP_003977009.1 and WP_011026868.1 and WP_011029480.1

17. FAO11
   ATP + 8 CoA + 6 FAD + 7 H2O + Hexadecenoate (n-C16:1) + 7 NAD+ -> 8 Acetyl-CoA + AMP + 6 FADH2 + 7 H+ + 7 NADH + Diphosphate  (cytosol)
   Genes: WP_011030221.1 and WP_011031141.1 and WP_011031183.1 and WP_173668806.1

18. PLCD
   H2O + Phosphatidyl 1D myo inositol -> 1,2-Diacyl-sn-glycerol (dihexadecanoyl, n-C16:0) + H+ + 1D-myo-Inositol 1-phosphate  (cytosol)
   Genes: WP_011031109.1

19. PLIPA1E160, EC 3.1.1.32
   H2O + Phosphatidylethanolamine (dihexadecanoyl, n-C16:0) -> 2-Acyl-sn-glycero-3-phosphoethanolamine (n-C16:0) + H+ + Hexadecanoate (n-C16:0)  (cytosol)

20. PLIPA1E180, EC 3.1.1.32
   H2O + Phosphatidylethanolamine (dioctadecanoyl, n-C18:0) -> 2-Acyl-sn-glycero-3-phosphoethanolamine (n-C18:0) + H+ + Octadecanoate (n-C18:0)  (cytosol)

Genes: WP_011029162.1, WP_016327843.1, WP_011027721.1, WP_011030221.1, WP_011031141.1, WP_011031183.1, WP_173668806.1, WP_011029785.1, WP_003977009.1, WP_011026868.1, WP_011029480.1, WP_003976418.1, WP_003973221.1, WP_011031109.1